Thermotoga_maritima_MSB8_GCF_000008545.1 (wupeng1998/PEAR): Arginine and proline metabolism
Organism: Thermotoga maritima MSB8
26 reactions and 20 genes.
The model file names no subsystems; reactions are grouped by the subsystem or pathway that their identifiers have in BiGG, VMH, KEGG or MetaCyc, so a group may be only a fragment of its pathway.

reaction | equation | compartment | EC | gene rule | PMID
L-erythro-4-hydroxyglutamate:2-oxoglutarate aminotransferase | 2-Oxoglutarate + L erythro 4 Hydroxyglutamate <=> (4R)-4-Hydroxy-2-oxoglutarate, (R)-2-Hydroxy-4-oxopentanedioate, D-4-Hydroxy-2-oxoglutarate + L-Glutamate | cytosol | - | WP_004080007.1 or WP_004082214.1 | -
N-acetylglutamate synthase | Acetyl-CoA + L-Glutamate => N-Acetyl-L-glutamate + CoA + H+ | cytosol | 2.3.1.1 | WP_004082329.1 | -
Acetylglutamate kinase | N-Acetyl-L-glutamate + ATP => N-Acetyl-L-glutamyl 5-phosphate + ADP | cytosol | 2.7.2.8 | WP_004082330.1 | -
N-acetyl-g-glutamyl-phosphate reductase | N-Acetyl-L-glutamate 5-semialdehyde + NADP+ + Phosphate <=> N-Acetyl-L-glutamyl 5-phosphate + H+ + NADPH | cytosol | 1.2.1.38 | WP_004082328.1 | -
Acetylornithine transaminase | N2-Acetyl-L-ornithine + 2-Oxoglutarate <=> N-Acetyl-L-glutamate 5-semialdehyde + L-Glutamate | cytosol | 2.6.1.11, 2.6.1.17, 2.6.1.19, 2.6.1.22, 2.6.1.48, 2.6.1.81 | WP_004082331.1 | -
Glutamate 5-kinase | ATP + L-Glutamate => ADP + L-Glutamate 5-phosphate | cytosol | 2.7.2.11 | WP_004083012.1 | -
Glutamate-5-semialdehyde dehydrogenase | L-Glutamate 5-phosphate + H+ + NADPH => L-Glutamate 5-semialdehyde + NADP+ + Phosphate | cytosol | 1.2.1.41 | WP_004083010.1 | -
L-glutamate 5-semialdehyde dehydratase (spontaneous) | L-Glutamate 5-semialdehyde => 1-Pyrroline-5-carboxylate + H2O + H+ | cytosol | - | none (spontaneous) | -
Glutamate 5 semialdehyde dehydrogenase | L-Glutamate 5-phosphate + H+ + NADH => L-Glutamate 5-semialdehyde + NAD+ + Phosphate | cytosol | 1.2.1.41 | WP_004083010.1 | -
4-aminobutyrate transaminase | 4-Aminobutanoate + 2-Oxoglutarate => L-Glutamate + Succinic semialdehyde | cytosol | 2.6.1.19, 2.6.1.22, 2.6.1.48 | WP_004082331.1 | -
Carbamoyl-phosphate synthase (glutamine-hydrolysing) | 2 ATP + L-Glutamine + H2O + Bicarbonate => 2 ADP + Carbamoyl phosphate + L-Glutamate + 2 H+ + Phosphate | cytosol | 6.3.5.5 | WP_004081322.1 and WP_004081324.1 | -
Ornithine carbamoyltransferase | Carbamoyl phosphate + Ornithine <=> L-Citrulline + H+ + Phosphate | cytosol | 2.1.3.3 | WP_004080343.1 | -
Argininosuccinate synthase | L-Aspartate + ATP + L-Citrulline => AMP + N(omega)-(L-Arginino)succinate + H+ + Diphosphate | cytosol | 6.3.4.5 | WP_004082326.1 | -
Argininosuccinate lyase | N(omega)-(L-Arginino)succinate <=> L-Arginine + Fumarate | cytosol | 4.3.2.1 | Unknow | -
Ornithine Decarboxylase | H+ + Ornithine => CO2 + Putrescine | cytosol | 4.1.1.17 | WP_004082424.1 | -
Spermidine synthase | S-Adenosylmethioninamine + Putrescine => 5-Methylthioadenosine + H+ + Spermidine | cytosol | 2.5.1.16 | WP_004081139.1 | -
Methylthioadenosine nucleosidase | 5-Methylthioadenosine + H2O => 5-Methylthio-D-ribose + Adenine | cytosol | 3.2.2.16, 3.2.2.9 | WP_004080281.1 | -
5-methylthioribose kinase | 5-Methylthio-D-ribose + ATP => 5-Methylthio-5-deoxy-D-ribose 1-phosphate + ADP + H+ | cytosol | 2.7.1.100 | WP_004080652.1 | -
5-methylthioribose-1-phosphate isomerase | 5-Methylthio-5-deoxy-D-ribose 1-phosphate <=> 5-Methylthio-5-deoxy-D-ribulose 1-phosphate | cytosol | 5.3.1.23 | WP_004080652.1 | -
Succinylornithine transaminase | 2-Oxoglutarate + N2-Succinyl-L-ornithine => L-Glutamate + N2-Succinyl-L-glutamate 5-semialdehyde | cytosol | 2.6.1.81 | WP_004082331.1 | -
L erythro 4 Hydroxyglutamate2 oxoglutarate aminotransferase | 2-Oxoglutarate + L erythro 4 Hydroxyglutamate => 4 Hydroxy 2 oxoglutarate + L-Glutamate | cytosol | 2.6.1.23 | WP_004080007.1 or WP_004082214.1 | -
L hydroxyproline reductase  NADP | L 1 Pyrroline 3 hydroxy 5 carboxylate + 2 H+ + NADPH => Trans 4 Hydroxy L proline + NADP+ | cytosol | 1.5.1.12, 1.5.1.2 | WP_004081281.1 | -
Ornithine transaminase | 2-Oxoglutarate + Ornithine => L-Glutamate 5-semialdehyde + L-Glutamate | cytosol | 2.6.1.13 | WP_004082331.1 | -
X | 2-Oxoglutarate + Ornithine => L-Glutamate + L-Glutamate 5-semialdehyde | cytosol | - | WP_004082331.1 | -
Adenosylmethionine decarboxylase | S-Adenosyl-L-methionine + H+ => S-Adenosylmethioninamine + CO2 | cytosol | 4.1.1.50 | WP_004081137.1 | -
X | L-Proline <=> D-Proline | cytosol | - | WP_004082040.1 | -